2-Acyl-sn-glycero-3-phosphoglycerol (N-C14:0) metabolism (SMP0683057)

Organism: Geobacter sulfurreducens
Category: Metabolite Pathway / Metabolic
Propagated by homology from SMP0653532

Summary
The metabolism of 1-Acyl-sn-glycero-3-phosphoethanolamine compounds represents a tightly coordinated sequence of biosynthetic and degradative processes that connect lipid metabolism with central carbon pathways such as glycolysis. The pathway typically begins with the formation of glycerol 3-phosphate, generated through the NADPH-dependent reduction of dihydroxyacetone phosphate (DHAP) by glycerol-3-phosphate dehydrogenase, linking the lipid pathway to glycolytic intermediates. This glycerol 3-phosphate then serves as a foundational scaffold for phospholipid biosynthesis. In the first acylation step, glycerol-3-phosphate acyltransferase transfers an acyl group from a corresponding acyl-CoA (such as lauroyl-, myristoyl-, or palmitoyl-CoA) to the sn-1 position, producing a lysophosphatidic acid (LysoPA) species. A second acyl chain, typically unsaturated, is added at the sn-2 position by 1-acylglycerol-3-phosphate O-acyltransferase, forming a fully acylated phosphatidic acid (PA). This PA is then activated by CDP-diglyceride synthetase using cytidine triphosphate (CTP) to yield CDP-diacylglycerol (CDP-DG), a key intermediate in the biosynthesis of phospholipids. Through the action of phosphatidylserine synthase, L-serine is incorporated to form phosphatidylserine (PS), which is subsequently decarboxylated by phosphatidylserine decarboxylase to produce phosphatidylethanolamine (PE). This PE can then undergo N-acylation of its ethanolamine headgroup, catalyzed by phospholipase A1, which transfers an additional acyl group (often saturated) from an acyl-CoA to form 1-Acyl-sn-glycero-3-phosphoethanolamine (N-acyl-PE). At this point, the N-acyl-PE molecule may function as a membrane-associated signaling or structural lipid. However, it can also be routed back into central metabolism. Glycerophosphoryl diester phosphodiesterase hydrolyzes the compound to yield 1-acyl-sn-glycerol 3-phosphate, ethanolamine, and a proton. The liberated ethanolamine is further catabolized by ethanolamine ammonia-lyase, which converts it into acetaldehyde and ammonia. Acetaldehyde is then oxidized by acetaldehyde dehydrogenase in the presence of NAD⁺ and Coenzyme A to form acetyl-CoA, a core metabolic intermediate that feeds directly into the TCA cycle or glycolysis via the acetyl-CoA.